# Cardiolipin Biosynthesis CL(i-12:0/i-12:0/i-13:0/19:0) (SMP0554457)

Organism: Bos taurus
Category: Metabolite Pathway / Metabolic
Propagated by homology from SMP0376325

## Summary
Cardiolipin (CL) is an important component of the inner mitochondrial membrane where it constitutes about 20% of the total lipid composition. It is essential for the optimal function of numerous enzymes that are involved in mitochondrial energy metabolism (Wikipedia). Cardiolipin biosynthesis occurs mainly in the mitochondria, but there also exists an alternative synthesis route for CDP-diacylglycerol that takes place in the endoplasmic reticulum. This second route may supplement this pathway. All membrane-localized enzymes are coloured dark green in the image. First, dihydroxyacetone phosphate (or glycerone phosphate) from glycolysis is used by the cytosolic enzyme glycerol-3-phosphate dehydrogenase [NAD(+)] to synthesize sn-glycerol 3-phosphate. Second, the mitochondrial outer membrane enzyme glycerol-3-phosphate acyltransferase esterifies an acyl-group to the sn-1 position of sn-glycerol 3-phosphate to form 1-acyl-sn-glycerol 3-phosphate (lysophosphatidic acid or LPA). Third, the enzyme 1-acyl-sn-glycerol-3-phosphate acyltransferase converts LPA into phosphatidic acid (PA or 1,2-diacyl-sn-glycerol 3-phosphate) by esterifying an acyl-group to the sn-2 position of the glycerol backbone. PA is then transferred to the inner mitochondrial membrane to continue cardiolipin synthesis. Fourth, magnesium-dependent phosphatidate cytidylyltransferase catalyzes the conversion of PA into CDP-diacylglycerol. Fifth, CDP-diacylglycerol--glycerol-3-phosphate 3-phosphatidyltransferase synthesizes phosphatidylglycerophosphate (PGP). Sixth, phosphatidylglycerophosphatase and protein-tyrosine phosphatase dephosphorylates PGP to form phosphatidylglycerol (PG). Last, cardiolipin synthase catalyzes the synthesis of cardiolipin by transferring a phosphatidyl group from a second CDP-diacylglycerol to PG. It requires a divalent metal cation cofactor.

## Reactions among these elements
1. Dihydroxyacetone phosphate + NADH => Glycerol 3-phosphate + NAD; enzyme: Glycerol-3-phosphate dehydrogenase [NAD(+)], cytoplasmic (GPD1)
2. Isododecanoyl-CoA + Glycerol 3-phosphate => Coenzyme A + LysoPA(i-12:0/0:0); enzyme: Glycerol-3-phosphate acyltransferase
3. LysoPA(i-12:0/0:0) + Isododecanoyl-CoA => PA(i-12:0/i-12:0) + Coenzyme A; enzyme: 1-Acyl-sn-glycerol-3-phosphate acyltransferase epsilon
4. Cytidine triphosphate + PA(i-12:0/i-12:0) => Pyrophosphate + CDP-DG(i-12:0/i-12:0); enzyme: Phosphatidate cytidylyltransferase 2
5. CDP-DG(i-12:0/i-12:0) + Glycerol 3-phosphate => PGP(i-12:0/i-12:0) + Cytidine monophosphate; enzyme: CDP-diacylglycerol--glycerol-3-phosphate 3-phosphatidyltransferase, mitochondrial

## Proteins
Glycerol-3-phosphate dehydrogenase [NAD(+)], cytoplasmic (GPD1, Q5EA88); Glycerol-3-phosphate dehydrogenase [NAD(+)], cytoplasmic (GPD1, Q2HJE6); Phosphatidate cytidylyltransferase 2 (CDS2, A0JNC1); CDP-diacylglycerol--glycerol-3-phosphate 3-phosphatidyltransferase, mitochondrial (PGS1, Q2KJ28); Glycerol-3-phosphate acyltransferase; 1-Acyl-sn-glycerol-3-phosphate acyltransferase epsilon; Phosphatidylglycerophosphatase and protein-tyrosine phosphatase 1; Cardiolipin synthase

## Genes in the diagram
GPAM, AGPAT4, PTPMT1, CRLS1

## Metabolites
CDP-DG(i-12:0/i-12:0); Coenzyme A; Cytidine monophosphate; Cytidine triphosphate; Dihydroxyacetone phosphate; Glycerol 3-phosphate; Hydrogen Ion; Isododecanoyl-CoA; LysoPA(i-12:0/0:0); NAD; NADH; PA(i-12:0/i-12:0); PG(16:0/16:0); PGP(i-12:0/i-12:0); Phosphate; Pyrophosphate; Water

## References
PMID 16305752, PMID 16276094, PMID 19393038